AGORA 1.03 Streptococcus thermophilus LMG 18311: Glycine, serine, alanine, and threonine metabolism
Organism: Streptococcus thermophilus LMG 18311
12 reactions and 10 genes.

1. L-2-amino-3-oxobutanoate decarboxylation (spontaneous), EC 1.1.1.381
   L-2-amino-3-oxobutanoic acid + H+ => ammonioacetone + CO2  (cytosol)

2. aspartate kinase, irreversible
   L-aspartate(1-) + ATP => 4-Phospho-L-aspartate + ADP  (cytosol)
   Genes: 264199.4.peg.385

3. aspartate-semialdehyde dehydrogenase, EC 1.2.1.11
   L-Aspartate 4-semialdehyde + NADP+ + phosphate <=> 4-Phospho-L-aspartate + H+ + NADPH  (cytosol)
   Genes: 264199.4.peg.1282

4. homoserine dehydrogenase (NADH)
   L-homoserine + NAD+ <=> L-Aspartate 4-semialdehyde + H+ + NADH  (cytosol)
   Genes: 264199.4.peg.472

5. homoserine dehydrogenase (NADPH), EC 1.1.1.3
   L-homoserine + NADP+ <=> L-Aspartate 4-semialdehyde + H+ + NADPH  (cytosol)
   Genes: 264199.4.peg.472

6. homoserine kinase, EC 2.7.1.39
   ATP + L-homoserine => ADP + H+ + O-phosphonato-L-homoserine(2-)  (cytosol)
   Genes: 264199.4.peg.473

7. Threonine Synthase, EC 4.2.3.1
   H2O + O-phosphonato-L-homoserine(2-) => phosphate + L-threonine  (cytosol)
   Genes: 264199.4.peg.1861

8. L-Threonine Deaminase, EC 4.3.1.19
   L-threonine => 2-Oxobutanoate + Ammonium  (cytosol)
   Genes: 264199.4.peg.156

9. 3-Phospho-D-glycerateNAD+ 2-oxidoreductase
   3-Phospho-D-glycerate + NAD+ <=> 3-phosphonatooxypyruvate(3-) + H+ + NADH  (cytosol)
   Genes: 264199.4.peg.1496

10. Phosphoserine Transaminase, EC 2.6.1.52
   3-phosphonatooxypyruvate(3-) + L-glutamate(1-) => 2-Oxoglutarate + O-Phospho-L-serine  (cytosol)
   Genes: 264199.4.peg.1498

11. Phosphoserine Phosphatase (L-Serine), EC 3.1.3.3
   H2O + O-Phospho-L-serine => phosphate + L-serine  (cytosol)
   Genes: 264199.4.peg.1487

12. Glycine Hydroxymethyltransferase, Reversible, EC 2.1.2.1
   L-serine + 5,6,7,8-Tetrahydrofolate <=> Glycine + H2O + 5,10-Methylenetetrahydrofolate  (cytosol)
   Genes: 264199.4.peg.763